1737424.0 (lanl/friendlyNets): Methane metabolism
Organism: Blautia massiliensis (ex Durand et al. 2017)
4 reactions and 6 genes.
The model file names no subsystems; reactions are grouped by the subsystem or pathway that their identifiers have in BiGG, VMH, KEGG or MetaCyc, so a group may be only a fragment of its pathway.

1. methanol:NAD+ oxidoreductase, EC 1.1.1.244
   Methanol + NAD => NADH + Formaldehyde + H+  (cytosol)

2. ATP:D-fructose-6-phosphate 1-phosphotransferase, EC 2.7.1.11
   D-fructose-6-phosphate + ATP => D-fructose-1,6-bisphosphate + ADP + H+  (cytosol)
   Genes: UEA29609.1 or UEA28757.1 or UEA29301.1

3. D-Fructose-1,6-bisphosphate 1-phosphohydrolase, EC 3.1.3.11
   H2O + D-fructose-1,6-bisphosphate => Phosphate + D-fructose-6-phosphate  (cytosol)
   Genes: UEA27779.1

4. D-fructose-1,6-bisphosphate D-glyceraldehyde-3-phosphate-lyase (glycerone-phosphate-forming), EC 4.1.2.13
   D-fructose-1,6-bisphosphate <=> Glycerone-phosphate + Glyceraldehyde3-phosphate  (cytosol)
   Genes: UEA29650.1 or UEA27810.1